Steroid biosynthesis - Mycobacterium sp. JLS
KEGG pathway mjl00100
Organism: Mycobacterium sp. JLS (Prokaryotes > Bacteria > Actinomycetota > Mycobacterium)
Genes are placed on KEGG's reference pathway by orthology. The organism may not use every step.
Class: Metabolism > Lipid metabolism

Reactions
* Obtusifoliol => 4alpha-Methyl-5alpha-ergosta-8,14,24(28)-trien-3beta-ol. Obtusifoliol + 3 [Reduced NADPH---hemoprotein reductase] + 3 Oxygen <=> 4alpha-Methyl-5alpha-ergosta-8,14,24(28)-trien-3beta-ol + Formate + 3 [Oxidized NADPH---hemoprotein reductase] + 4 H2O (R05731, EC 1.14.14.154). Catalysed by sterol 14alpha-demethylase: Mjls_4965.
* Lanosterol => 4,4-Dimethyl-5alpha-cholesta-8,14,24-trien-3beta-ol. Lanosterol + 3 [Reduced NADPH---hemoprotein reductase] + 3 Oxygen <=> 4,4-Dimethyl-5alpha-cholesta-8,14,24-trien-3beta-ol + Formate + 3 [Oxidized NADPH---hemoprotein reductase] + 4 H2O (R05640, EC 1.14.14.154). Catalysed by sterol 14alpha-demethylase: Mjls_4965.
* Lanosterol => 4,4-Dimethyl-5alpha-cholesta-8,14,24-trien-3beta-ol. Lanosterol + 6 Reduced ferredoxin + 6 H+ + 3 Oxygen <=> 4,4-Dimethyl-5alpha-cholesta-8,14,24-trien-3beta-ol + Formate + 6 Oxidized ferredoxin + 4 H2O (R12323, EC 1.14.15.36). Catalysed by sterol 14alpha-demethylase: Mjls_4965.
